A KEGG organism pathway
Organism: Labrenzia sp. VG12 (Prokaryotes > Bacteria > Alphaproteobacteria > Labrenzia)
Genes are placed on KEGG's reference pathway by orthology. The organism may not use every step.

[Reactions]
- L-Tyrosine => L-Tyrosyl-tRNA(Tyr). ATP + L-Tyrosine + tRNA(Tyr) <=> AMP + Diphosphate + L-Tyrosyl-tRNA(Tyr) (R02918, EC 6.1.1.1). Catalysed by tyrosyl-tRNA synthetase: CHH27_07085, CHH27_25765.
- L-Alanine => L-Alanyl-tRNA. ATP + L-Alanine + tRNA(Ala) <=> AMP + Diphosphate + L-Alanyl-tRNA (R03038, EC 6.1.1.7). Catalysed by alanyl-tRNA synthetase: CHH27_09655.
- L-Arginine => L-Arginyl-tRNA(Arg). ATP + L-Arginine + tRNA(Arg) <=> AMP + Diphosphate + L-Arginyl-tRNA(Arg) (R03646, EC 6.1.1.19). Catalysed by arginyl-tRNA synthetase: CHH27_05255.
- L-Asparaginyl-tRNA(Asn) => L-Aspartyl-tRNA(Asn). L-Asparaginyl-tRNA(Asn) + L-Glutamate + Orthophosphate + ADP <=> L-Aspartyl-tRNA(Asn) + L-Glutamine + ATP + H2O (R04212, EC 6.3.5.6). Catalysed by aspartyl-tRNA(Asn)/glutamyl-tRNA(Gln) amidotransferase subunit A: CHH27_10935; aspartyl-tRNA(Asn)/glutamyl-tRNA(Gln) amidotransferase subunit B: CHH27_01220; aspartyl-tRNA(Asn)/glutamyl-tRNA(Gln) amidotransferase subunit C: CHH27_10930.
- L-Cysteine => L-Cysteinyl-tRNA(Cys). ATP + L-Cysteine + tRNA(Cys) <=> AMP + Diphosphate + L-Cysteinyl-tRNA(Cys) (R03650, EC 6.1.1.16). Catalysed by cysteinyl-tRNA synthetase: CHH27_02860.
- Glutaminyl-tRNA => L-Glutamyl-tRNA(Gln). Glutaminyl-tRNA + L-Glutamate + Orthophosphate + ADP <=> L-Glutamyl-tRNA(Gln) + L-Glutamine + ATP + H2O (R03905, EC 6.3.5.7). Catalysed by aspartyl-tRNA(Asn)/glutamyl-tRNA(Gln) amidotransferase subunit A: CHH27_10935; aspartyl-tRNA(Asn)/glutamyl-tRNA(Gln) amidotransferase subunit B: CHH27_01220; aspartyl-tRNA(Asn)/glutamyl-tRNA(Gln) amidotransferase subunit C: CHH27_10930.
- Glycine => Glycyl-tRNA(Gly). ATP + Glycine + tRNA(Gly) <=> AMP + Diphosphate + Glycyl-tRNA(Gly) (R03654, EC 6.1.1.14). Catalysed by glycyl-tRNA synthetase alpha chain: CHH27_26005; glycyl-tRNA synthetase beta chain: CHH27_26025.
- L-Histidine => L-Histidyl-tRNA(His). ATP + L-Histidine + tRNA(His) <=> AMP + Diphosphate + L-Histidyl-tRNA(His) (R03655, EC 6.1.1.21). Catalysed by histidyl-tRNA synthetase: CHH27_25240.
- L-Isoleucine => L-Isoleucyl-tRNA(Ile). ATP + L-Isoleucine + tRNA(Ile) <=> AMP + Diphosphate + L-Isoleucyl-tRNA(Ile) (R03656, EC 6.1.1.5). Catalysed by isoleucyl-tRNA synthetase: CHH27_25415.
- L-Leucine => L-Leucyl-tRNA. ATP + L-Leucine + tRNA(Leu) <=> AMP + Diphosphate + L-Leucyl-tRNA (R03657, EC 6.1.1.4). Catalysed by leucyl-tRNA synthetase: CHH27_19495.
- L-Lysine => L-Lysyl-tRNA. ATP + L-Lysine + tRNA(Lys) <=> AMP + Diphosphate + L-Lysyl-tRNA (R03658, EC 6.1.1.6). Catalysed by lysyl-tRNA synthetase, class I: CHH27_26800.
- L-Methionine => L-Methionyl-tRNA. ATP + L-Methionine + tRNA(Met) <=> AMP + Diphosphate + L-Methionyl-tRNA (R03659, EC 6.1.1.10). Catalysed by methionyl-tRNA synthetase: CHH27_01850.
- L-Methionyl-tRNA + 10-Formyltetrahydrofolate <=> Tetrahydrofolate + N-Formylmethionyl-tRNA (R03940, EC 2.1.2.9). Catalysed by methionyl-tRNA formyltransferase: CHH27_24345, CHH27_11950.
- L-Phenylalanine => L-Phenylalanyl-tRNA(Phe). ATP + L-Phenylalanine + tRNA(Phe) <=> AMP + Diphosphate + L-Phenylalanyl-tRNA(Phe) (R03660, EC 6.1.1.20). Catalysed by phenylalanyl-tRNA synthetase alpha chain: CHH27_23910; phenylalanyl-tRNA synthetase beta chain: CHH27_23900.
- L-Proline => L-Prolyl-tRNA(Pro). ATP + L-Proline + tRNA(Pro) <=> AMP + Diphosphate + L-Prolyl-tRNA(Pro) (R03661, EC 6.1.1.15). Catalysed by prolyl-tRNA synthetase: CHH27_06850.
- L-Serine => L-Seryl-tRNA(Ser). ATP + L-Serine + tRNA(Ser) <=> AMP + Diphosphate + L-Seryl-tRNA(Ser) (R03662, EC 6.1.1.11). Catalysed by seryl-tRNA synthetase: CHH27_05315.
- L-Threonine => L-Threonyl-tRNA(Thr). ATP + L-Threonine + tRNA(Thr) <=> AMP + Diphosphate + L-Threonyl-tRNA(Thr) (R03663, EC 6.1.1.3). Catalysed by threonyl-tRNA synthetase: CHH27_08175.
- L-Tryptophan => L-Tryptophanyl-tRNA(Trp). ATP + L-Tryptophan + tRNA(Trp) <=> AMP + Diphosphate + L-Tryptophanyl-tRNA(Trp) (R03664, EC 6.1.1.2). Catalysed by tryptophanyl-tRNA synthetase: trpS (CHH27_20000).
- L-Valine => L-Valyl-tRNA(Val). ATP + L-Valine + tRNA(Val) <=> AMP + Diphosphate + L-Valyl-tRNA(Val) (R03665, EC 6.1.1.9). Catalysed by valyl-tRNA synthetase: CHH27_05145.
- L-Aspartate => L-Aspartyl-tRNA(Asp). tRNA(Asp) + L-Aspartate + ATP <=> L-Aspartyl-tRNA(Asp) + Diphosphate + AMP (R05577, EC 6.1.1.12). Catalysed by aspartyl-tRNA synthetase: CHH27_03365.
- L-Glutamate => L-Glutamyl-tRNA(Glu). tRNA(Glu) + L-Glutamate + ATP <=> L-Glutamyl-tRNA(Glu) + Diphosphate + AMP (R05578, EC 6.1.1.17). Catalysed by glutamyl-tRNA synthetase: CHH27_02820, CHH27_06720.
- L-Serine => L-Seryl-tRNA(Sec). ATP + L-Serine + tRNA(Sec) <=> AMP + Diphosphate + L-Seryl-tRNA(Sec) (R08218, EC 6.1.1.11). Catalysed by seryl-tRNA synthetase: CHH27_05315.

[Other genes on the map]
- CHH27_16820: tRNA-Ala [K14218]
- CHH27_22305: tRNA-Ala [K14218]
- CHH27_20335: tRNA-Ala [K14218]
- CHH27_17140: tRNA-Ala [K14218]
- CHH27_04720: tRNA-Arg [K14219]
- CHH27_21350: tRNA-Arg [K14219]
- CHH27_18725: tRNA-Arg [K14219]
- CHH27_24560: tRNA-Arg [K14219]
- CHH27_12205: tRNA-Asn [K14220]
- CHH27_05045: tRNA-Asn [K14220]
- CHH27_06955: tRNA-Asp [K14221]
- CHH27_06960: tRNA-Asp [K14221]
- CHH27_05120: tRNA-Cys [K14222]
- CHH27_15640: tRNA-Gln [K14223]
- CHH27_05590: tRNA-Gln [K14223]
- CHH27_00555: tRNA-Gln [K14223]
- CHH27_15750: tRNA-Glu [K14224]
- CHH27_04650: tRNA-Glu [K14224]
- CHH27_18065: tRNA-Gly [K14225]
- CHH27_07985: tRNA-Gly [K14225]
- CHH27_26720: tRNA-Gly [K14225]
- CHH27_26185: tRNA-His [K14226]
- CHH27_24990: tRNA-His [K14226]
- CHH27_17145: tRNA-Ile [K14227]
- CHH27_16825: tRNA-Ile [K14227]
- CHH27_20330: tRNA-Ile [K14227]
- CHH27_26180: tRNA-Leu [K14228]
- CHH27_26170: tRNA-Leu [K14228]
- CHH27_26190: tRNA-Leu [K14228]
- CHH27_18510: tRNA-Leu [K14228]
- CHH27_23255: tRNA-Leu [K14228]
- CHH27_07575: tRNA-Leu [K14228]
- CHH27_07025: tRNA-Leu [K14228]
- CHH27_08430: tRNA-Leu [K14228]
- CHH27_10765: tRNA-Lys [K14229]
- CHH27_06330: tRNA-Lys [K14229]
- CHH27_20350: tRNA-Met [K14230]
- CHH27_17125: tRNA-Met [K14230]
- CHH27_12085: tRNA-Met [K14230]
- CHH27_16805: tRNA-Met [K14230]
- CHH27_13220: tRNA-Met [K14230]
- CHH27_12210: tRNA-Phe [K14231]
- CHH27_27415: tRNA-Phe [K14231]
- CHH27_04695: tRNA-Pro [K14232]
- CHH27_02470: tRNA-Pro [K14232]
- CHH27_26175: tRNA-Pro [K14232]
- CHH27_00550: tRNA-Pro [K14232]
- CHH27_15645: tRNA-Ser [K14233]
- CHH27_05950: tRNA-Ser [K14233]
- CHH27_23110: tRNA-Ser [K14233]
- CHH27_01285: tRNA-Ser [K14233]
- CHH27_23840: tRNA-Ser [K14233]
- CHH27_08030: tRNA-Thr [K14234]
- CHH27_27330: tRNA-Thr [K14234]
- CHH27_17420: tRNA-Thr [K14234]
- CHH27_07975: tRNA-Trp [K14235]
- CHH27_07990: tRNA-Tyr [K14236]
- CHH27_26165: tRNA-Tyr [K14236]
- CHH27_06975: tRNA-Val [K14237]
- CHH27_02735: tRNA-Val [K14237]
- CHH27_16330: tRNA-Val [K14237]

The pathway described above: Aminoacyl-tRNA biosynthesis - Labrenzia sp. VG12
KEGG pathway labr00970
Class: Genetic Information Processing > Translation
